# Protein processing in endoplasmic reticulum - Enterobacter sp. DSM 30060
KEGG pathway ens04141
Organism: Enterobacter sp. DSM 30060 (Prokaryotes > Bacteria > Enterobacteria > Enterobacter)
Projected from a reference pathway through KEGG orthologs, so not all of it need apply to this organism.
Class: Genetic Information Processing > Folding, sorting and degradation

The endoplasmic reticulum (ER) is a subcellular organelle where proteins are folded with the help of lumenal chaperones. Newly synthesized peptides enter the ER via the sec61 pore and are glycosylated. Correctly folded proteins are packaged into transport vesicles that shuttle them to the Golgi complex. Misfolded proteins are retained within the ER lumen in complex with molecular chaperones. Proteins that are terminally misfolded bind to BiP and are directed toward degradation through the proteasome in a process called ER-associated degradation (ERAD). Accumulation of misfolded proteins in the ER causes ER stress and activates a signaling pathway called the unfolded protein response (UPR). In certain severe situations, however, the protective mechanisms activated by the UPR are not sufficient to restore normal ER function and cells die by apoptosis.

## Genes
* htpG (HWQ15_13725): molecular chaperone HtpG [K04079]
* hsp20 (HWQ15_10245): small heat shock protein sHSP20 [K13993]
* hsp20-GI (HWQ15_10265): small heat shock protein sHSP20-GI [K13993]
